Propanoate metabolism in Bordetella bronchiseptica
Subsystem of 518.0 (lanl/friendlyNets), a genome-scale metabolic model of Bordetella bronchiseptica. It holds 10 reactions and 14 genes.
The model file names no subsystems; reactions are grouped by the subsystem or pathway that their identifiers have in BiGG, VMH, KEGG or MetaCyc, so a group may be only a fragment of its pathway.

1. (S)-methylmalonyl-CoA carboxy-lyase (propanoyl-CoA-forming) (rxn00672_c0), EC 4.1.1.41, 4.1.1.94, 7.2.4.3
   H+ + D-methylmalonyl-CoA => CO2 + Propionyl-CoA  (cytosol)
   Genes: QIY00217.1

2. propanoyl-CoA:oxaloacetate C-propanoyltransferase (thioester-hydrolysing, 1-carboxyethyl-forming) (rxn00679_c0), EC 2.3.3.5, 4.1.3.31
   H2O + Oxaloacetate + Propionyl-CoA => 2-Methylcitrate + CoA + H+  (cytosol)
   Genes: QIX99607.1

3. 2-Hydroxybutane-1,2,3-tricarboxylate hydro-lyase (rxn03060_c0), EC 4.2.1.79
   2-Methylcitrate <=> cis-2-Methylaconitate + H2O  (cytosol)
   Genes: QIX99610.1

4. (2S,3R)-3-Hydroxybutane-1,2,3-tricarboxylate hydro-lyase (rxn03061_c0), EC 4.2.1.99
   Methylisocitrate <=> H2O + cis-2-Methylaconitate  (cytosol)
   Genes: QIY02513.1

5. propanoyl-CoA:phosphate propanoyltransferase (rxn00670_c0), EC 2.3.1.-, 2.3.1.222, 2.3.1.8
   Phosphate + Propionyl-CoA <=> Propionyl phosphate + CoA  (cytosol)
   Genes: QIY02124.1

6. (2S,3R)-3-hydroxybutane-1,2,3-tricarboxylate pyruvate-lyase (succinate-forming) (rxn00289_c0), EC 4.1.3.30
   Methylisocitrate <=> Pyruvate + Succinate  (cytosol)
   Genes: QIY02082.1 or QIX99606.1

7. glycerone-phosphate phosphate-lyase (methylglyoxal-forming) (rxn00748_c0), EC 4.2.3.3
   Glycerone-phosphate => 2-Oxopropanal + Phosphate  (cytosol)
   Genes: QIX99085.1

8. Propionyladenylate:CoA propionyltransferase (rxn00675_c0), EC 6.2.1.1, 6.2.1.17
   Propionyladenylate + CoA => AMP + H+ + Propionyl-CoA  (cytosol)
   Genes: QIX99646.1 or QIX99616.1 or QIY01433.1

9. Propanoate:CoA ligase (ADP-forming) (rxn00669_c0), EC 6.2.1.13
   Propionate + ATP + CoA => ADP + Phosphate + Propionyl-CoA  (cytosol)
   Genes: QIX99648.1

10. Propane-1,3-diol:NAD+ 1-oxidoreductase (rxn01710_c0), EC 1.1.1.1, 1.1.1.202
   Propanal + NADH + H+ <=> Optal + NAD  (cytosol)
   Genes: QIY02214.1 or QIX98628.1

Genes: QIX99607.1, QIY00217.1, QIY02082.1, QIX99606.1, QIX99085.1, QIY02124.1, QIX99646.1, QIX99616.1, QIY01433.1, QIX99648.1, QIX99610.1, QIY02513.1, QIY02214.1, QIX98628.1